One subsystem of P1_F7 (Mvgnu/glyclact), a genome-scale metabolic model of an organism or community that the file does not name: 17 reactions and 13 genes.
The model file names no subsystems; reactions are grouped by the subsystem or pathway that their identifiers have in BiGG, VMH, KEGG or MetaCyc, so a group may be only a fragment of its pathway.

reaction | equation | compartment | EC | gene rule | PMID
Alcohol dehydrogenase (butanol) NADP depnedent | Butanol + NADP+ -> Butanal + H+ + NADPH | cytosol | 1.1.1.-, 1.1.1.1, 1.1.1.188, 1.1.1.2, 1.1.1.21 | - | -
Butanol synthase | Butanal + H+ + NADH <-> 1-Butanol + NAD+ | cytosol | 1.1.1.- | GPOEDKCD_03643 | -
Butanol synthase (NADPH) | Butanal + H+ + NADPH -> 1-Butanol + NADP+ | cytosol | 1.1.1.-, 1.1.1.1, 1.1.1.188, 1.1.1.2, 1.1.1.21 | - | -
3-HYDROXYBUTYRATE-DEHYDROGENASE-RXN | (R)-3-Hydroxybutanoate + NAD+ <-> Acetoacetate + H+ + NADH | cytosol | 1.1.1.30 | GPOEDKCD_03643 | -
R R  butanediol dehydrogenase | R R 2 3 Butanediol + NAD+ <-> R Acetoin + H+ + NADH | cytosol | 1.1.1.4 | GPOEDKCD_00277 | -
Acetoin dehydrogenase | R Acetoin + NAD+ -> Diacetyl + H+ + NADH | cytosol | 1.1.1.303 | GPOEDKCD_03643 | -
ACTD_1 | Diacetyl + NADH + H+ -> R Acetoin + NAD+ | cytosol | - | GPOEDKCD_00227 | -
Acetoin dehydrogenase | R Acetoin + NADP+ -> Diacetyl + H+ + NADPH | cytosol | - | GPOEDKCD_03643 | -
SAOR | Diacetyl + NADH + H+ -> S-acetoin + NAD+ | cytosol | - | GPOEDKCD_00227 | -
AAAN | Acetaldehyde + Acetyl-CoA + H+ + NADH <-> S-acetoin + CoA + NAD+ | cytosol | - | GPOEDKCD_02848 and GPOEDKCD_02849 and GPOEDKCD_02850 and GPOEDKCD_02851 | -
Butyrate kinase | ATP + Butyrate (n-C4:0) <-> ADP + Butanoyl phosphate | cytosol | 2.7.2.7 | GPOEDKCD_00060 | -
Phosphate butyryltransferase | Butanoyl-CoA + Phosphate <-> Butanoyl phosphate + CoA | cytosol | 2.3.1.19 | GPOEDKCD_00062 or GPOEDKCD_01362 | -
GCCL | Glutaconyl-CoA -> CO2 + Crotonyl-CoA | cytosol | - | - | -
VACOAI_2 | 4 H+ + Vinylacetyl-CoA <-> Crotonyl-CoA | cytosol | - | - | -
HCO3 equilibration reaction | CO2 + H2O <-> H+ + Bicarbonate | cytosol | 4.2.1.1 | GPOEDKCD_00663 (can also be spontaneous) | -
HMGL_2 | Hydroxymethylglutaryl CoA -> Acetoacetate + Acetyl-CoA | cytosol | - | GPOEDKCD_03280 | -
T2ECR | Crotonoyl-CoA + H+ + NADPH -> Butanoyl-CoA + NADP+ | cytosol | - | GPOEDKCD_01413 | -

Genes: GPOEDKCD_02848, GPOEDKCD_02849, GPOEDKCD_02850, GPOEDKCD_02851, GPOEDKCD_03643, GPOEDKCD_00227, GPOEDKCD_00277, GPOEDKCD_00060, GPOEDKCD_00663, GPOEDKCD_03280, GPOEDKCD_00062, GPOEDKCD_01362, GPOEDKCD_01413

Subsystem: Butanoate metabolism